Thiamine metabolism in Penicillium chrysogenum
Subsystem of Penicillium chrysogenum genome-scale model (SysBioChalmers/RAVEN), a genome-scale metabolic model of Penicillium chrysogenum. It holds 7 reactions.

1. L-cysteine:[ThiI] sulfurtransferase, EC 2.8.1.7
   cysteine-[enzyme] + L-cysteine -> L-alanine + S-sulfanylcysteine-[enzyme]  (mitochondria)

2. ATP:4-amino-2-methyl-5-phosphomethylpyrimidine phosphotransferase, EC 2.7.4.7
   4-amino-2-methyl-5-phosphomethylpyrimidine + ATP -> 4-amino-2-methyl-5-diphosphomethylpyrimidine + ADP  (cytosol)

3. 2-methyl-4-amino-5-hydroxymethylpyrimidine-diphosphate:4-methyl-5-(2-phosphoethyl)-thiazole 2-methyl-4-aminopyridine-5-methenyltransferase, EC 2.5.1.3
   4-amino-2-methyl-5-diphosphomethylpyrimidine + 4-methyl-5-(2-phosphonooxyethyl)thiazole -> diphosphate + thiamin monophosphate  (cytosol)

4. thiamin monophosphate phosphohydrolase, EC 3.1.3.-
   H2O + thiamin monophosphate -> phosphate + thiamin  (cytosol)

5. ATP:thiamine diphosphotransferase, EC 2.7.6.2
   ATP + thiamin -> AMP + thiamin diphosphate  (cytosol)

6. thiamin diphosphate phosphohydrolase, EC 3.6.1.15
   H2O + thiamin diphosphate -> phosphate + thiamin monophosphate  (cytosol)

7. ATP:4-methyl-5-(2-hydroxyethyl)-thiazole 2-phosphotransferase, EC 2.7.1.50
   5-(2-hydroxyethyl)-4-methylthiazole + ATP -> 4-methyl-5-(2-phosphonooxyethyl)thiazole + ADP  (cytosol)